One subsystem of GCF_020709245.1 (pascalaldo/bigg_models_data), a genome-scale metabolic model of an organism or community that the file does not name: 23 reactions and 2 genes.
The model file names no subsystems; reactions are grouped by the subsystem or pathway that their identifiers have in BiGG, VMH, KEGG or MetaCyc, so a group may be only a fragment of its pathway.

1. CO2 transport via diffusion (extracellular to periplasm)
   CO2 [extracellular space] <=> CO2 [periplasm]
   Genes: none (spontaneous)

2. Iron (II) transport via diffusion (extracellular to periplasm)
   Fe2+ [extracellular space] <=> Fe2+ [periplasm]
   Genes: CLOINNGCF_020709245_00610

3. H2O transport via diffusion (extracellular to periplasm)
   H2O [extracellular space] <=> H2O [periplasm]
   Genes: none (spontaneous)

4. Magnesium (Mg+2) transport via diffusion (extracellular to periplasm)
   Magnesium [extracellular space] <=> Magnesium [periplasm]
   Genes: CLOINNGCF_020709245_07550

5. Ammonia transport via diffusion (extracellular to periplasm)
   Ammonium [extracellular space] <=> Ammonium [periplasm]
   Genes: none (spontaneous)

6. Oxygen transport via diffusion (extracellular to periplasm)
   O2 [extracellular space] <=> O2 [periplasm]
   Genes: none (spontaneous)

Boundary reactions, extracellular space, both ways: Adenine; 2-Aminoethylphosphonate; N-Acetyl-D-glucosamine(anhydrous)N-Acetylmuramic acid; Cadmium; D-Fructose; Fumarate; D Galactosamine C6H13NO5; Beta D-Galactose; Hypoxanthine; L-alanine-L-glutamate; 2(alpha-D-Mannosyl)-D-glycerate; D-Mannitol; L-Prolinylglycine; Selenate; Trehalose; Urea; Zinc.

Subsystem: Transport, Outer Membrane Porin